AGORA2 Escherichia coli PA47: Terpenoid backbone biosynthesis
Organism: Escherichia coli PA47
16 reactions and 9 genes.

1. 1-deoxy-D-xylulose 5-phosphate synthase (DXPS), EC 4.1.3.37
   Glyceraldehyde 3-phosphate + H+ + Pyruvate → CO2 + 1-deoxy-D-xylulose 5-phosphate  (cytosol)
   Genes: 1005512.3.660.peg

2. 1-deoxy-D-xylulose reductoisomerase, reversible (DXPRIr), EC 1.1.1.267
   1-deoxy-D-xylulose 5-phosphate + H+ + NADPH ⇌ 2-C-methyl-D-erythritol 4-phosphate + NADP+  (cytosol)
   Genes: BC45_RS22315

3. 2-C-methyl-D-erythritol 4-phosphate cytidylyltransferase (MEPCT), EC 2.7.7.60
   2-C-methyl-D-erythritol 4-phosphate + CTP + H+ → 4-(cytidine 5-diphospho)-2-C-methyl-D-erythritol + Diphosphate  (cytosol)
   Genes: BC45_RS08190

4. 4-(cytidine 5-diphospho)-2-C-methyl-D-erythritol kinase (CDPMEK), EC 2.7.1.148
   4-(cytidine 5-diphospho)-2-C-methyl-D-erythritol + ATP → 2-phospho-4-(cytidine 5-diphospho)-2-C-methyl-D-erythritol + ADP + H+  (cytosol)
   Genes: BC45_RS16145

5. 2-C-methyl-D-erythritol 2,4-cyclodiphosphate synthase (MECDPS), EC 4.6.1.12
   2-phospho-4-(cytidine 5-diphospho)-2-C-methyl-D-erythritol → 2-C-methyl-D-erythritol 2,4-cyclodiphosphate + CMP  (cytosol)
   Genes: BC45_RS08195

6. 2C-methyl-D-erythritol 2,4 cyclodiphosphate dehydratase (MECDPDH2), EC 1.17.7.1
   2-C-methyl-D-erythritol 2,4-cyclodiphosphate + NADH → 1-hydroxy-2-methyl-2-(E)-butenyl 4-diphosphate + H2O + NAD+  (cytosol)
   Genes: BC45_RS09145

7. 1-hydroxy-2-methyl-2-(E)-butenyl 4-diphosphate reductase (dmpp) (DMPPS), EC 1.17.1.2
   1-hydroxy-2-methyl-2-(E)-butenyl 4-diphosphate + H+ + NADH → Dimethylallyl diphosphate + H2O + NAD+  (cytosol)
   Genes: BC45_RS23010

8. 4-hydroxy-3-methylbut-2-enyl diphosphate reductase (NADP), reversible (DMPPS2r), EC 1.17.1.2
   1-hydroxy-2-methyl-2-(E)-butenyl 4-diphosphate + H+ + NADPH ⇌ Dimethylallyl diphosphate + H2O + NADP+  (cytosol)
   Genes: BC45_RS23010

9. 1-hydroxy-2-methyl-2-(E)-butenyl 4-diphosphate reductase (ipdp) (IPDPS), EC 1.17.1.2
   1-hydroxy-2-methyl-2-(E)-butenyl 4-diphosphate + H+ + NADH → H2O + Isopentenyl diphosphate + NAD+  (cytosol)
   Genes: BC45_RS23010

10. geranylgeranyltranstransferase (GGTT), EC 2.5.1.81
   2-trans,6-trans,10-trans-geranylgeranyl diphosphate(3-) + Isopentenyl diphosphate → all-trans-Pentaprenyl diphosphate + Diphosphate  (cytosol)
   Genes: BC45_RS06215

11. trans-pentaprenyltranstransferase (PPTT), EC 2.5.1.90
   Isopentenyl diphosphate + all-trans-Pentaprenyl diphosphate → all-trans-Hexaprenyl diphosphate + Diphosphate  (cytosol)
   Genes: BC45_RS06215

12. trans-hexaprenyltranstransferase (HEXTT), EC 2.5.1.30
   all-trans-Hexaprenyl diphosphate + Isopentenyl diphosphate → all-trans-Heptaprenyl diphosphate + Diphosphate  (cytosol)
   Genes: BC45_RS06215

13. all-trans-Heptaprenyltransferase (HETT), EC 2.5.1.90
   all-trans-Heptaprenyl diphosphate + Isopentenyl diphosphate → all-trans-Octaprenyl diphosphate + Diphosphate  (cytosol)
   Genes: BC45_RS06215

14. prenyl transferase (PREN), EC 2.5.1.30
   Farnesyl diphosphate + 4 Isopentenyl diphosphate → all-trans-Heptaprenyl diphosphate + 4 Diphosphate  (cytosol)

15. isopentenyl-diphosphateNAD(P)+ oxidoreductase (IPDPS2), EC 1.17.1.2
   1-hydroxy-2-methyl-2-(E)-butenyl 4-diphosphate + H+ + NADPH → H2O + Isopentenyl diphosphate + NADP+  (cytosol)
   Genes: BC45_RS23010

16. solanesyl-diphosphate:4-hydroxybenzoate nonaprenyltransferase (SDPNPT)
   4-hydroxybenzoate + all-trans-Nonaprenyl diphosphate; solanesyl diphosphate ⇌ Nonaprenyl-4-hydroxybenzoate + Diphosphate  (cytosol)
   Genes: BC45_RS02110

Genes: BC45_RS16145, BC45_RS23010, BC45_RS22315, 1005512.3.660.peg, BC45_RS06215, BC45_RS09145, BC45_RS08195, BC45_RS08190, BC45_RS02110